One subsystem of 2702.436 (emmamglass/bacterialvaginosis_interactions), a genome-scale metabolic model of Gardnerella vaginalis: 3 reactions and 6 genes.
The model file names no subsystems; reactions are grouped by the subsystem or pathway that their identifiers have in BiGG, VMH, KEGG or MetaCyc, so a group may be only a fragment of its pathway.
Identifiers like mah:MEALZ_2286 are KEGG genes, often of other species, which seem to stand in for this genome's matching genes.

- Nitrite + 3 NADH + 4 H+ → NH4OH + H2O + 3 NAD in the cytosol. ammonium-hydroxide:NADP+ oxidoreductase (EC 1.7.1.4), encoded by mah:MEALZ_2286.
- Carbamate + ATP ⇌ ADP + Carbamoylphosphate in the cytosol. ATP:carbamate phosphotransferase (EC 2.7.2.2), encoded by gvg:HMPREF0421_20758 or gvg:HMPREF0421_20757 or haxi:HAALTHF_04080n.
- N2 + 16 H2O + 16 ATP + 8 Reducedferredoxin ⇌ H2 + 16 ADP + 16 Phosphate + 2 NH3 + 6 H+ + 8 Oxidizedferredoxin in the cytosol. reduced ferredoxin:dinitrogen oxidoreductase (ATP-hydrolysing) (EC 1.18.6.1), encoded by mmob:F6R98_04795 or cyp:PCC8801_1785.

Subsystem: Nitrogen metabolism